A KEGG organism pathway
Organism: Actinobacillus equuli subsp. equuli (Prokaryotes > Bacteria > other Gammaproteobacteria > Actinobacillus)
The steps and any description are KEGG's general ones. This genome's genes are matched to them by orthology.

[Reaction sequence 1]
(1) ADP => dADP. dADP + Thioredoxin disulfide + H2O <=> Thioredoxin + ADP (R02017, EC 1.17.4.1). Catalysed by ribonucleoside-diphosphate reductase alpha chain: ACEE_01765, ACEE_06585; ribonucleoside-diphosphate reductase beta chain: ACEE_01760, ACEE_06590.
(2) dADP <=> dATP. ATP + dADP <=> ADP + dATP (R01137, EC 2.7.4.6). Catalysed by nucleoside-diphosphate kinase: ACEE_02250.
(3) New starting compound: GDP => dGDP. dGDP + Thioredoxin disulfide + H2O <=> GDP + Thioredoxin (R02019, EC 1.17.4.1). Catalysed by ribonucleoside-diphosphate reductase alpha chain: ACEE_01765, ACEE_06585; ribonucleoside-diphosphate reductase beta chain: ACEE_01760, ACEE_06590.
(4) dGDP <=> dGTP. ATP + dGDP <=> ADP + dGTP (R01857, EC 2.7.4.6). Catalysed by nucleoside-diphosphate kinase: ACEE_02250.
(5) New starting compound: CDP => dCDP. dCDP + Thioredoxin disulfide + H2O <=> Thioredoxin + CDP (R02024, EC 1.17.4.1). Catalysed by ribonucleoside-diphosphate reductase alpha chain: ACEE_01765, ACEE_06585; ribonucleoside-diphosphate reductase beta chain: ACEE_01760, ACEE_06590.
(6) dCDP <=> dCTP. ATP + dCDP <=> ADP + dCTP (R02326, EC 2.7.4.6). Catalysed by nucleoside-diphosphate kinase: ACEE_02250.
(7) New starting compound: UDP <=> dUDP. dUDP + Thioredoxin disulfide + H2O <=> Thioredoxin + UDP (R02018, EC 1.17.4.1). Catalysed by ribonucleoside-diphosphate reductase alpha chain: ACEE_01765, ACEE_06585; ribonucleoside-diphosphate reductase beta chain: ACEE_01760, ACEE_06590.
(8) dUDP <=> dUTP. ATP + dUDP <=> ADP + dUTP (R02331, EC 2.7.4.6). Catalysed by nucleoside-diphosphate kinase: ACEE_02250.

[Reaction sequence 2]
(1) UDP <=> dUDP. Reaction R02018 (ACEE_01765, ACEE_06585, ACEE_01760, ACEE_06590), as in step 7 of reaction sequence 1.
(2) dUDP <=> dUTP. Reaction R02331 (ACEE_02250), as in step 8 of reaction sequence 1.
(3) dUTP => dUMP. dUTP + H2O <=> dUMP + Diphosphate (R02100, EC 3.6.1.23). Catalysed by dUTP diphosphatase: ACEE_07740.
(4) dUMP => dTMP. dUMP + 5,10-Methylenetetrahydrofolate <=> Dihydrofolate + dTMP (R02101, EC 2.1.1.45). Catalysed by thymidylate synthase: ACEE_06765.
(5) dTMP => dTDP. ATP + dTMP <=> ADP + dTDP (R02094, EC 2.7.4.9). Catalysed by dTMP kinase: ACEE_08770.
(6) dTDP <=> dTTP. ATP + dTDP <=> ADP + dTTP (R02093, EC 2.7.4.6). Catalysed by nucleoside-diphosphate kinase: ACEE_02250.

[Reaction sequence 3]
(1) IMP => Xanthosine 5'-phosphate. IMP + NAD+ + H2O <=> Xanthosine 5'-phosphate + NADH + H+ (R01130, EC 1.1.1.205). Catalysed by IMP dehydrogenase: ACEE_04165.
(2) Xanthosine 5'-phosphate => GMP. ATP + Xanthosine 5'-phosphate + Ammonia <=> AMP + Diphosphate + GMP (R01230, EC 6.3.5.2). Catalysed by GMP synthase (glutamine-hydrolysing): guaA (ACEE_04170). Alternatively: ATP + Xanthosine 5'-phosphate + L-Glutamine + H2O <=> AMP + Diphosphate + GMP + L-Glutamate (R01231, EC 6.3.5.2). Catalysed by GMP synthase (glutamine-hydrolysing): guaA.
(3) GMP <=> GDP. ATP + GMP <=> ADP + GDP (R00332, EC 2.7.4.8). Catalysed by guanylate kinase: ACEE_01215.
(4) GDP <=> GTP. ATP + GDP <=> ADP + GTP (R00330, EC 2.7.4.6). Catalysed by nucleoside-diphosphate kinase: ACEE_02250.

[Reaction sequence 4]
(1) UMP <=> UDP. ATP + UMP <=> ADP + UDP (R00158, EC 2.7.4.22). Catalysed by uridylate kinase: ACEE_04310.
(2) UDP <=> UTP. ATP + UDP <=> ADP + UTP (R00156, EC 2.7.4.6). Catalysed by nucleoside-diphosphate kinase: ACEE_02250.
(3) UTP => CTP. ATP + UTP + Ammonia <=> ADP + Orthophosphate + CTP (R00571, EC 6.3.4.2). Catalysed by CTP synthase: pyrG (ACEE_06660). Alternatively: ATP + UTP + L-Glutamine + H2O <=> ADP + Orthophosphate + CTP + L-Glutamate (R00573, EC 6.3.4.2). Catalysed by CTP synthase: pyrG.
(4) CTP <=> CDP. ATP + CDP <=> ADP + CTP (R00570, EC 2.7.4.6). Catalysed by nucleoside-diphosphate kinase: ACEE_02250.

[Reaction sequence 5]
(1) IMP => N6-(1,2-Dicarboxyethyl)-AMP. GTP + IMP + L-Aspartate <=> GDP + Orthophosphate + N6-(1,2-Dicarboxyethyl)-AMP (R01135, EC 6.3.4.4). Catalysed by adenylosuccinate synthase: ACEE_01350.
(2) N6-(1,2-Dicarboxyethyl)-AMP => AMP. N6-(1,2-Dicarboxyethyl)-AMP <=> Fumarate + AMP (R01083, EC 4.3.2.2). Catalysed by adenylosuccinate lyase: ACEE_05090.
(3) AMP <=> ADP. ATP + AMP <=> 2 ADP (R00127, EC 2.7.4.3). Catalysed by adenylate kinase: ACEE_00175.
(4) ADP <=> ATP. ATP + NDP <=> ADP + Nucleoside triphosphate (R00331, EC 2.7.4.6). Catalysed by nucleoside-diphosphate kinase: ACEE_02250.

[Reaction sequence 6 (genes listed for only part of it)]
(1) AMP => IMP. Reaction R00181. No gene is listed for this step.
(2) IMP => Inosine. IMP + H2O <=> Inosine + Orthophosphate (R01126, EC 3.1.3.5). Catalysed by 5'/3'-nucleotidase: surE (ACEE_07920); 5'-nucleotidase / UDP-sugar diphosphatase: ushA (ACEE_03190).
(3) From the substrate of step 1: AMP => Adenosine. AMP + H2O <=> Adenosine + Orthophosphate (R00183, EC 3.1.3.5). Catalysed by 5'/3'-nucleotidase: surE; 5'-nucleotidase / UDP-sugar diphosphatase: ushA.
(4) Adenosine => Inosine. Adenosine + H2O <=> Inosine + Ammonia (R01560, EC 3.5.4.4). Catalysed by adenosine deaminase: ACEE_06580; purine-nucleoside/S-methyl-5'-thioadenosine phosphorylase / adenosine deaminase: ACEE_02510.
(5) Inosine <=> Hypoxanthine. Inosine + Orthophosphate <=> Hypoxanthine + alpha-D-Ribose 1-phosphate (R01863, EC 2.4.2.1). Catalysed by purine-nucleoside phosphorylase: deoD (ACEE_01110); purine-nucleoside/S-methyl-5'-thioadenosine phosphorylase / adenosine deaminase: ACEE_02510.
(6) Hypoxanthine => Xanthine. Reaction R01768 or R01769. No gene is listed for this step.
(7) Xanthine => Urate. Reaction R02103 or R02107. No gene is listed for this step.

[Reaction sequence 7 (genes listed for only part of it)]
(1) GMP => Guanosine. GMP + H2O <=> Guanosine + Orthophosphate (R01227, EC 3.1.3.5). Catalysed by 5'/3'-nucleotidase: surE; 5'-nucleotidase / UDP-sugar diphosphatase: ushA.
(2) Guanosine <=> Guanine. Guanosine + Orthophosphate <=> Guanine + alpha-D-Ribose 1-phosphate (R02147, EC 2.4.2.1). Catalysed by purine-nucleoside phosphorylase: deoD; purine-nucleoside/S-methyl-5'-thioadenosine phosphorylase / adenosine deaminase: ACEE_02510.
(3) Guanine => Xanthine. Reaction R01676. No gene is listed for this step.
(4) Xanthine => Urate. Reaction R02103 or R02107. No gene is listed for this step.

[Further reactions]
- AMP => Adenine. AMP + H2O <=> Adenine + D-Ribose 5-phosphate (R00182, EC 3.2.2.4). Catalysed by pyrimidine/purine-5'-nucleotide nucleosidase: ACEE_06605.
- Adenine <=> AMP. AMP + Diphosphate <=> Adenine + 5-Phospho-alpha-D-ribose 1-diphosphate (R00190, EC 2.4.2.7). Catalysed by adenine phosphoribosyltransferase: ACEE_01265.
- Hypoxanthine => IMP. IMP + Diphosphate <=> Hypoxanthine + 5-Phospho-alpha-D-ribose 1-diphosphate (R01132, EC 2.4.2.8). Catalysed by hypoxanthine phosphoribosyltransferase: ACEE_03625.
- dGTP => Deoxyguanosine. dGTP + H2O <=> Deoxyguanosine + Triphosphate (R01856, EC 3.1.5.1). Catalysed by dGTPase: ACEE_05710.
- dGMP => Deoxyguanosine. dGMP + H2O <=> Deoxyguanosine + Orthophosphate (R01968, EC 3.1.3.5). Catalysed by 5'/3'-nucleotidase: surE; 5'-nucleotidase / UDP-sugar diphosphatase: ushA.
- Deoxyguanosine <=> Guanine. Deoxyguanosine + Orthophosphate <=> Guanine + 2-Deoxy-D-ribose 1-phosphate (R01969, EC 2.4.2.1). Catalysed by purine-nucleoside phosphorylase: deoD.
- Guanine => GMP. GMP + Diphosphate <=> Guanine + 5-Phospho-alpha-D-ribose 1-diphosphate (R01229, EC 2.4.2.22, 2.4.2.8). Catalysed by hypoxanthine phosphoribosyltransferase: ACEE_03625; xanthine phosphoribosyltransferase: ACEE_01210.
- dGMP <=> dGDP. ATP + dGMP <=> ADP + dGDP (R02090, EC 2.7.4.8). Catalysed by guanylate kinase: ACEE_01215.
- CMP => Cytosine. CMP + H2O <=> Cytosine + D-Ribose 5-phosphate (R00510, EC 3.2.2.10). Catalysed by pyrimidine/purine-5'-nucleotide nucleosidase: ACEE_06605.
- Uracil => UMP. UMP + Diphosphate <=> Uracil + 5-Phospho-alpha-D-ribose 1-diphosphate (R00966, EC 2.4.2.9). Catalysed by uracil phosphoribosyltransferase: upp (ACEE_05470); pyrimidine operon attenuation protein / uracil phosphoribosyltransferase: ACEE_05455.
- UMP => Uridine. UMP + H2O <=> Uridine + Orthophosphate (R00963, EC 3.1.3.5, 3.1.3.-). Catalysed by 5'/3'-nucleotidase: surE; pyrimidine 5'-nucleotidase: ACEE_06680; 5'-nucleotidase / UDP-sugar diphosphatase: ushA.
- Uridine => UMP. ATP + Uridine <=> ADP + UMP (R00964, EC 2.7.1.48). Catalysed by uridine kinase: ACEE_05145.
- UMP => Uracil. UMP + H2O <=> Uracil + D-Ribose 5-phosphate (R12955, EC 3.2.2.10). Catalysed by pyrimidine/purine-5'-nucleotide nucleosidase: ACEE_06605.
- Uridine => UMP. GTP + Uridine <=> GDP + UMP (R00968, EC 2.7.1.48). Catalysed by uridine kinase: ACEE_05145.
- Uridine <=> Uracil. Uridine + Orthophosphate <=> Uracil + alpha-D-Ribose 1-phosphate (R01876, EC 2.4.2.3). Catalysed by uridine phosphorylase: ACEE_08645.
- CMP => Cytidine. CMP + H2O <=> Cytidine + Orthophosphate (R00511, EC 3.1.3.5, 3.1.3.-). Catalysed by 5'/3'-nucleotidase: surE; pyrimidine 5'-nucleotidase: ACEE_06680; 5'-nucleotidase / UDP-sugar diphosphatase: ushA.
- Cytidine => CMP. ATP + Cytidine <=> ADP + CMP (R00513, EC 2.7.1.48). Catalysed by uridine kinase: ACEE_05145.
- CMP <=> CDP. ATP + CMP <=> ADP + CDP (R00512, EC 2.7.4.25). Catalysed by CMP/dCMP kinase: ACEE_03345.
- Cytidine => CMP. GTP + Cytidine <=> GDP + CMP (R00517, EC 2.7.1.48). Catalysed by uridine kinase: ACEE_05145.
- Cytidine => Uridine. Cytidine + H2O <=> Uridine + Ammonia (R01878, EC 3.5.4.5). Catalysed by cytidine deaminase: ACEE_07585.
- dUMP => dUDP. ATP + dUMP <=> ADP + dUDP (R02098, EC 2.7.4.9). Catalysed by dTMP kinase: ACEE_08770.
- dUMP => Deoxyuridine. dUMP + H2O <=> Deoxyuridine + Orthophosphate (R02102, EC 3.1.3.5, 3.1.3.-). Catalysed by 5'/3'-nucleotidase: surE; pyrimidine 5'-nucleotidase: ACEE_06680; 5'-nucleotidase / UDP-sugar diphosphatase: ushA.
- Deoxyuridine => dUMP. ATP + Deoxyuridine <=> ADP + dUMP (R02099, EC 2.7.1.21). Catalysed by thymidine kinase: ACEE_04025.
- dCMP => Deoxycytidine. dCMP + H2O <=> Deoxycytidine + Orthophosphate (R01664, EC 3.1.3.5, 3.1.3.-). Catalysed by 5'/3'-nucleotidase: surE; pyrimidine 5'-nucleotidase: ACEE_06680; 5'-nucleotidase / UDP-sugar diphosphatase: ushA.
- dCMP <=> dCDP. ATP + dCMP <=> ADP + dCDP (R01665, EC 2.7.4.25). Catalysed by CMP/dCMP kinase: ACEE_03345.
- Deoxycytidine => Deoxyuridine. Deoxycytidine + H2O <=> Deoxyuridine + Ammonia (R02485, EC 3.5.4.5). Catalysed by cytidine deaminase: ACEE_07585.
- dCTP => dUTP. dCTP + H2O <=> dUTP + Ammonia (R02325, EC 3.5.4.13). Catalysed by dCTP deaminase: ACEE_05150.
- dTMP => Thymidine. dTMP + H2O <=> Thymidine + Orthophosphate (R01569, EC 3.1.3.5, 3.1.3.-). Catalysed by 5'/3'-nucleotidase: surE; pyrimidine 5'-nucleotidase: ACEE_06680; 5'-nucleotidase / UDP-sugar diphosphatase: ushA.
- Thymidine => dTMP. ATP + Thymidine <=> ADP + dTMP (R01567, EC 2.7.1.21). Catalysed by thymidine kinase: ACEE_04025.
- dTMP => Thymine. dTMP + H2O <=> Thymine + 2-Deoxy-D-ribose 1-phosphate (R12956, EC 3.2.2.10). Catalysed by pyrimidine/purine-5'-nucleotide nucleosidase: ACEE_06605.
- dTTP => dTMP. dTTP + H2O <=> dTMP + Diphosphate (R11323, EC 3.6.1.9, 3.6.1.-). Catalysed by nucleoside triphosphate diphosphatase: ACEE_03990; nucleoside triphosphate pyrophosphatase: ACEE_01410.
- Adenosine <=> Adenine. Adenosine + Orthophosphate <=> Adenine + alpha-D-Ribose 1-phosphate (R01561, EC 2.4.2.1). Catalysed by purine-nucleoside phosphorylase: deoD; purine-nucleoside/S-methyl-5'-thioadenosine phosphorylase / adenosine deaminase: ACEE_02510.
- Xanthine => Xanthosine 5'-phosphate. Xanthosine 5'-phosphate + Diphosphate <=> Xanthine + 5-Phospho-alpha-D-ribose 1-diphosphate (R02142, EC 2.4.2.22, 2.4.2.8). Catalysed by hypoxanthine phosphoribosyltransferase: ACEE_03625; xanthine phosphoribosyltransferase: ACEE_01210.
- Xanthosine 5'-phosphate => Xanthosine. Xanthosine 5'-phosphate + H2O <=> Xanthosine + Orthophosphate (R02719, EC 3.1.3.5). Catalysed by 5'/3'-nucleotidase: surE; 5'-nucleotidase / UDP-sugar diphosphatase: ushA.
- Xanthosine <=> Xanthine. Xanthosine + Orthophosphate <=> Xanthine + alpha-D-Ribose 1-phosphate (R02297, EC 2.4.2.1). Catalysed by purine-nucleoside phosphorylase: deoD.
- ATP => AMP. ATP + H2O <=> AMP + Diphosphate (R00087, EC 3.6.1.9). Catalysed by nucleoside triphosphate diphosphatase: ACEE_03990.
- ATP => dATP. ATP + Formate <=> dATP + CO2 + H2O (R11634, EC 1.1.98.6). Catalysed by ribonucleoside-triphosphate reductase (formate): ACEE_06485.
- GTP => GMP. GTP + H2O <=> GMP + Diphosphate (R00426, EC 3.6.1.9). Catalysed by nucleoside triphosphate diphosphatase: ACEE_03990.
- GTP => dGTP. GTP + Formate <=> dGTP + CO2 + H2O (R11633, EC 1.1.98.6). Catalysed by ribonucleoside-triphosphate reductase (formate): ACEE_06485.
- UTP => UMP. UTP + H2O <=> UMP + Diphosphate (R00662, EC 3.6.1.9, 3.6.1.-). Catalysed by nucleoside triphosphate diphosphatase: ACEE_03990; nucleoside triphosphate pyrophosphatase: ACEE_01410.
- UTP => dUTP. UTP + Formate <=> dUTP + CO2 + H2O (R11635, EC 1.1.98.6). Catalysed by ribonucleoside-triphosphate reductase (formate): ACEE_06485.
- CTP => CMP. CTP + H2O <=> CMP + Diphosphate (R00515, EC 3.6.1.9, 3.6.1.-). Catalysed by nucleoside triphosphate diphosphatase: ACEE_03990; nucleoside triphosphate pyrophosphatase: ACEE_01410.
- CTP => dCTP. CTP + Formate <=> dCTP + CO2 + H2O (R11636, EC 1.1.98.6). Catalysed by ribonucleoside-triphosphate reductase (formate): ACEE_06485.
- XTP => Xanthosine 5'-phosphate. XTP + H2O <=> Xanthosine 5'-phosphate + Diphosphate (R02720, EC 3.6.1.66). Catalysed by XTP/dITP diphosphohydrolase: ACEE_02725.
- dIDP <=> dITP. ATP + dIDP <=> ADP + dITP (R03530, EC 2.7.4.6). Catalysed by nucleoside-diphosphate kinase: ACEE_02250.
- dITP => 2'-Deoxyinosine 5'-phosphate. dITP + H2O <=> 2'-Deoxyinosine 5'-phosphate + Diphosphate (R03531, EC 3.6.1.66). Catalysed by XTP/dITP diphosphohydrolase: ACEE_02725.
- 2'-Deoxyinosine 5'-phosphate => Deoxyinosine. 2'-Deoxyinosine 5'-phosphate + H2O <=> Deoxyinosine + Orthophosphate (R12958, EC 3.1.3.5). Catalysed by 5'/3'-nucleotidase: surE; 5'-nucleotidase / UDP-sugar diphosphatase: ushA.
- Deoxyinosine <=> Hypoxanthine. Deoxyinosine + Orthophosphate <=> Hypoxanthine + 2-Deoxy-D-ribose 1-phosphate (R02748, EC 2.4.2.1). Catalysed by purine-nucleoside phosphorylase: deoD.
- IDP <=> ITP. ATP + IDP <=> ADP + ITP (R00722, EC 2.7.4.6). Catalysed by nucleoside-diphosphate kinase: ACEE_02250.
- dAMP <=> dADP. ATP + dAMP <=> ADP + dADP (R01547, EC 2.7.4.3). Catalysed by adenylate kinase: ACEE_00175.
- dAMP => Deoxyadenosine. dAMP + H2O <=> Deoxyadenosine + Orthophosphate (R02088, EC 3.1.3.5). Catalysed by 5'/3'-nucleotidase: surE; 5'-nucleotidase / UDP-sugar diphosphatase: ushA.
- Deoxyadenosine => Deoxyinosine. Deoxyadenosine + H2O <=> Deoxyinosine + Ammonia (R02556, EC 3.5.4.4). Catalysed by adenosine deaminase: ACEE_06580.
- Deoxyadenosine <=> Adenine. Deoxyadenosine + Orthophosphate <=> Adenine + 2-Deoxy-D-ribose 1-phosphate (R02557, EC 2.4.2.1). Catalysed by purine-nucleoside phosphorylase: deoD.

The pathway described above: Nucleotide metabolism - Actinobacillus equuli subsp. equuli
KEGG pathway aeu01232
Class: Pathway map

[Modules complete in this genome]
- Adenine ribonucleotide biosynthesis, IMP => ADP,ATP (M00049)
- Guanine ribonucleotide biosynthesis, IMP => GDP,GTP (M00050)
- Pyrimidine ribonucleotide biosynthesis, UMP => UDP/UTP,CDP/CTP (M00052)
- Deoxyribonucleotide biosynthesis, ADP/GDP/CDP/UDP => dATP/dGTP/dCTP/dUTP (M00053)
- Pyrimidine deoxyribonucleotide biosynthesis, UDP => dTTP (M00938)
